Vitamin B6 metabolism in Vibrio cholerae serotype O1 (strain ATCC 39315 / El Tor Inaba N16961)
Subsystem of Path2Models BMID000000140885, a genome-scale metabolic model of Vibrio cholerae serotype O1 (strain ATCC 39315 / El Tor Inaba N16961). It holds 11 reactions and 7 genes.
The model assigns no subsystems; reactions are grouped by the KEGG pathway of their KEGG reaction, so a group may be only a fragment of its pathway. Arrows are two-way because the pipeline did not curate directions.

1. Pyridoxamine:oxygen oxidoreductase (deaminating), EC 1.4.3.5
   H2O + dioxygen + pyridoxaminium(1+) <-> NH4(+) + hydrogen peroxide + pyridoxal  (intracellular)
   Genes: VCA1079

2. Pyridoxamine-5'-phosphate:oxygen oxidoreductase (deaminating), EC 1.4.3.5
   H2O + pyridoxamine 5'-phosphate(1-) + dioxygen <-> NH4(+) + pyridoxal 5'-phosphate + hydrogen peroxide  (intracellular)
   Genes: VCA1079

3. Pyridoxine 5-phosphate:oxygen oxidoreductase, EC 1.4.3.5
   dioxygen + pyridoxine 5'-phosphate(2-) <-> pyridoxal 5'-phosphate + hydrogen peroxide  (intracellular)
   Genes: VCA1079

4. Pyridoxine:oxygen oxidoreductase (deaminating), EC 1.1.3.12, 1.4.3.5
   dioxygen + pyridoxine <-> hydrogen peroxide + pyridoxal  (intracellular)
   Genes: VCA1079

5. Pyridoxine:NADP+ 4-oxidoreductase, EC 1.1.1.65
   H(+) + pyridoxal + NADPH <-> pyridoxine + NADP(+)  (intracellular)
   Genes: VCA1079

6. pyridoxine 5'-phosphate synthase, EC 2.6.99.2
   H(+) + 2 H2O + pyridoxine 5'-phosphate(2-) + phosphate <-> 3-ammonio-2-oxopropyl phosphate(1-) + 1-deoxy-D-xylulose 5-phosphate(2-)  (intracellular)
   Genes: VC2458

7. O-Phospho-4-hydroxy-L-threonine phospho-lyase (adding water), EC 4.2.3.1
   H2O + 4-(phosphonooxy)-L-threonine <-> 4-hydroxy-L-threonine + phosphate  (intracellular)
   Genes: VC2362

8. NAD-dependent threonine 4-phosphate dehydrogenase, EC 1.1.1.262
   2 H(+) + NADH(2-) + (2S)-2-amino-3-oxo-4-(phosphonatooxy)butanoate <-> 4-(phosphonooxy)-L-threonine + NAD(+)  (intracellular)
   Genes: VC0444

9. 4-phospho-D-erythronate:NAD+ 2-oxidoreductase, EC 1.1.1.290
   H(+) + NADH(2-) + (R)-3-hydroxy-2-oxo-4-(phosphonatoooxy)butanoate <-> 4-O-phosphonato-D-erythronate(3-) + NAD(+)  (intracellular)
   Genes: VC2108

10. D-erythrose 4-phosphate:NAD+ oxidoreductase, EC 1.2.1.72
   H2O + D-erythrose 4-phosphate(2-) + NAD(+) <-> 2 H(+) + NADH(2-) + 4-O-phosphonato-D-erythronate(3-)  (intracellular)
   Genes: VC0476

11. O-Phospho-4-hydroxy-L-threonine:2-oxoglutarate aminotransferase, EC 2.6.1.52
   2-oxoglutarate + 4-(phosphonooxy)-L-threonine <-> (R)-3-hydroxy-2-oxo-4-(phosphonatoooxy)butanoate + L-glutamate  (intracellular)
   Genes: VC1159